Alanine and aspartate metabolism in Campylobacter jejuni subsp jejuni LMG 23216
Subsystem of AGORA2 Campylobacter jejuni subsp jejuni LMG 23216, a genome-scale metabolic model of Campylobacter jejuni subsp jejuni LMG 23216, version 2.01. It holds 10 reactions and 12 genes.

1. Alanine Racemase (ALAR), EC 5.1.1.1
   L-alanine <=> D-alanine  (cytosol)
   Genes: WP_002860924.1
   Rhea 20252; KEGG R00401; MetaNetX MNXR95693

2. D-alanine--D-alanine ligase (EC 6.3.2.4) (ALAALA)
   2 D-alanine + ATP => ADP + D-Alanyl-D-alanine + H+ + phosphate  (cytosol)
   MetaNetX MNXR614

3. N-Acetyl-L-Aspartate Amidohydrolase (NACASPAH), EC 3.5.1.15
   N-acetyl-L-aspartate(2-) + H2O => Acetate + L-aspartate  (cytosol)
   Genes: CJE100_RS03110
   MetaNetX MNXR101806

4. Argininosuccinate Synthase (ARGSS), EC 6.3.4.5
   L-aspartate + ATP + L-citrulline => AMP + N(omega)-(L-Arginino)succinate + H+ + Diphosphate  (cytosol)
   Genes: 889239.3.1208_23.peg
   Rhea 10935; KEGG R01954; MetaNetX MNXR95949

5. Argininosuccinate Lyase (ARGSL), EC 4.3.2.1
   N(omega)-(L-Arginino)succinate <=> L-arginine + Fumarate  (cytosol)
   Genes: 889239.3.295_25.peg or 889239.3.976_25.peg
   Rhea 24023; KEGG R01086; MetaNetX MNXR95948

6. L Aspartate ammonia ligase ADP forming (ASPNH4L)
   L-aspartate + ATP + Ammonium <=> ADP + L-asparagine + H+ + phosphate  (cytosol)
   Genes: WP_002870777.1
   MetaNetX MNXR93660

7. L-Asparagine:hydroxylamine gamma-aspartyltransferase (HAGAT)
   L-asparagine + H+ + Hydroxylamine <=> L-Aspartylhydroxamate + Ammonium  (cytosol)
   Genes: WP_002870468.1

8. L-Asparagine Amidohydrolase / Cyanoamino Acid Metabolism / Nitrogen Metabolism Ec:3.5.1.1 Ec:3.5.1.38 (r0127)
   L-asparagine + H2O => L-aspartate + Ammonium  (cytosol)
   Genes: 889239.3.982_15.peg
   MetaNetX MNXR81754

9. L-aspartase (ASPT), EC 4.3.1.1
   L-aspartate => Fumarate + Ammonium  (cytosol)
   Genes: WP_002854440.1 or CJE100_RS03270
   Rhea 16604; KEGG R00490; MetaNetX MNXR96099

10. Aspartate Transaminase (ASPTA), EC 2.6.1.1
   2-Oxoglutarate + L-aspartate <=> L-glutamate + Oxaloacetate  (cytosol)
   Genes: 889239.3.1341.peg or 889239.3.1435.peg
   Rhea 21827; KEGG R00355; MetaNetX MNXR96079